modelKMX_Humantransferin (edkerk/pcSecYeastSpecies): Reactions with no subsystem (part 78 of 106)
Organism: an organism or community that the file does not name
17128 reactions and 738 genes.

15242. r_KLMA_40198_peptide_translation
   947 ATP + 1894 H2O + 947 GTP + 29 Val-tRNA(Val) + 25 Ile-tRNA(Ile) + 41 Leu-tRNA(Leu) + 8 Trp-tRNA(Trp) + 6 Met-tRNA(Met) + 7 Cys-tRNA(Cys) + 8 His-tRNA(His) + 21 Tyr-tRNA(Tyr) + 43 Ala-tRNA(Ala) + 21 Asn-tRNA(Asn) + 18 Gln-tRNA(Gln) + 32 Gly-tRNA(Gly) + 38 Lys-tRNA(Lys) + 23 Phe-tRNA(Phe) + 27 Pro-tRNA(Pro) + 33 Ser-tRNA(Ser) + 16 Thr-tRNA(Thr) + 29 Asp-tRNA(Asp) + 18 s_0428 + 30 s_0748 => 1894 H+ + 947 ADP + 1894 phosphate + 947 GDP + 29 tRNA(Val), cytoplasmic + 25 tRNA(Ile), cytoplasmic + 41 tRNA(Leu), cytoplasmic + 8 tRNA(Trp), cytoplasmic + 6 tRNA(Met), cytoplasmic + 7 tRNA(Cys), cytoplasmic + 8 tRNA(His), cytoplasmic + 21 tRNA(Tyr), cytoplasmic + 43 tRNA(Ala), cytoplasmic + 21 tRNA(Asn), cytoplasmic + 18 tRNA(Gln), cytoplasmic + 32 tRNA(Gly), cytoplasmic + 38 tRNA(Lys), cytoplasmic + 23 tRNA(Phe), cytoplasmic + 27 tRNA(Pro), cytoplasmic + 33 tRNA(Ser), cytoplasmic + 16 tRNA(Thr), cytoplasmic + 29 tRNA(Asp), cytoplasmic + KLMA 40198 peptide + 18 s_1583 + 30 s_1591  (cytoplasm)

15243. r_KLMA_40217_peptide_translation
   2037 ATP + 4074 H2O + 2037 GTP + 57 Val-tRNA(Val) + 67 Ile-tRNA(Ile) + 85 Leu-tRNA(Leu) + 11 Trp-tRNA(Trp) + 29 Met-tRNA(Met) + 18 Cys-tRNA(Cys) + 24 His-tRNA(His) + 59 Tyr-tRNA(Tyr) + 61 Ala-tRNA(Ala) + 52 Asn-tRNA(Asn) + 45 Gln-tRNA(Gln) + 55 Gly-tRNA(Gly) + 53 Lys-tRNA(Lys) + 61 Phe-tRNA(Phe) + 41 Pro-tRNA(Pro) + 86 Ser-tRNA(Ser) + 58 Thr-tRNA(Thr) + 58 Asp-tRNA(Asp) + 41 s_0428 + 57 s_0748 => 4074 H+ + 2037 ADP + 4074 phosphate + 2037 GDP + 57 tRNA(Val), cytoplasmic + 67 tRNA(Ile), cytoplasmic + 85 tRNA(Leu), cytoplasmic + 11 tRNA(Trp), cytoplasmic + 29 tRNA(Met), cytoplasmic + 18 tRNA(Cys), cytoplasmic + 24 tRNA(His), cytoplasmic + 59 tRNA(Tyr), cytoplasmic + 61 tRNA(Ala), cytoplasmic + 52 tRNA(Asn), cytoplasmic + 45 tRNA(Gln), cytoplasmic + 55 tRNA(Gly), cytoplasmic + 53 tRNA(Lys), cytoplasmic + 61 tRNA(Phe), cytoplasmic + 41 tRNA(Pro), cytoplasmic + 86 tRNA(Ser), cytoplasmic + 58 tRNA(Thr), cytoplasmic + 58 tRNA(Asp), cytoplasmic + KLMA 40217 peptide + 41 s_1583 + 57 s_1591  (cytoplasm)

15244. r_KLMA_40218_peptide_translation
   661 ATP + 1322 H2O + 661 GTP + 38 Val-tRNA(Val) + 23 Ile-tRNA(Ile) + 19 Leu-tRNA(Leu) + 3 Trp-tRNA(Trp) + 6 Met-tRNA(Met) + 2 Cys-tRNA(Cys) + 7 His-tRNA(His) + 10 Tyr-tRNA(Tyr) + 33 Ala-tRNA(Ala) + 12 Asn-tRNA(Asn) + 5 Gln-tRNA(Gln) + 28 Gly-tRNA(Gly) + 30 Lys-tRNA(Lys) + 11 Phe-tRNA(Phe) + 11 Pro-tRNA(Pro) + 22 Ser-tRNA(Ser) + 23 Thr-tRNA(Thr) + 24 Asp-tRNA(Asp) + 8 s_0428 + 15 s_0748 => 1322 H+ + 661 ADP + 1322 phosphate + 661 GDP + 38 tRNA(Val), cytoplasmic + 23 tRNA(Ile), cytoplasmic + 19 tRNA(Leu), cytoplasmic + 3 tRNA(Trp), cytoplasmic + 6 tRNA(Met), cytoplasmic + 2 tRNA(Cys), cytoplasmic + 7 tRNA(His), cytoplasmic + 10 tRNA(Tyr), cytoplasmic + 33 tRNA(Ala), cytoplasmic + 12 tRNA(Asn), cytoplasmic + 5 tRNA(Gln), cytoplasmic + 28 tRNA(Gly), cytoplasmic + 30 tRNA(Lys), cytoplasmic + 11 tRNA(Phe), cytoplasmic + 11 tRNA(Pro), cytoplasmic + 22 tRNA(Ser), cytoplasmic + 23 tRNA(Thr), cytoplasmic + 24 tRNA(Asp), cytoplasmic + KLMA 40218 peptide + 8 s_1583 + 15 s_1591  (cytoplasm)

15245. r_KLMA_40220_peptide_translation
   699 ATP + 1398 H2O + 699 GTP + 35 Val-tRNA(Val) + 21 Ile-tRNA(Ile) + 26 Leu-tRNA(Leu) + 5 Trp-tRNA(Trp) + 7 Met-tRNA(Met) + 9 Cys-tRNA(Cys) + 8 His-tRNA(His) + 12 Tyr-tRNA(Tyr) + 31 Ala-tRNA(Ala) + 13 Asn-tRNA(Asn) + 9 Gln-tRNA(Gln) + 42 Gly-tRNA(Gly) + 28 Lys-tRNA(Lys) + 9 Phe-tRNA(Phe) + 12 Pro-tRNA(Pro) + 22 Ser-tRNA(Ser) + 15 Thr-tRNA(Thr) + 20 Asp-tRNA(Asp) + 6 s_0428 + 19 s_0748 => 1398 H+ + 699 ADP + 1398 phosphate + 699 GDP + 35 tRNA(Val), cytoplasmic + 21 tRNA(Ile), cytoplasmic + 26 tRNA(Leu), cytoplasmic + 5 tRNA(Trp), cytoplasmic + 7 tRNA(Met), cytoplasmic + 9 tRNA(Cys), cytoplasmic + 8 tRNA(His), cytoplasmic + 12 tRNA(Tyr), cytoplasmic + 31 tRNA(Ala), cytoplasmic + 13 tRNA(Asn), cytoplasmic + 9 tRNA(Gln), cytoplasmic + 42 tRNA(Gly), cytoplasmic + 28 tRNA(Lys), cytoplasmic + 9 tRNA(Phe), cytoplasmic + 12 tRNA(Pro), cytoplasmic + 22 tRNA(Ser), cytoplasmic + 15 tRNA(Thr), cytoplasmic + 20 tRNA(Asp), cytoplasmic + KLMA 40220 peptide + 6 s_1583 + 19 s_1591  (cytoplasm)

15246. r_KLMA_40225_peptide_translation
   501 ATP + 1002 H2O + 501 GTP + 21 Val-tRNA(Val) + 15 Ile-tRNA(Ile) + 30 Leu-tRNA(Leu) + 6 Trp-tRNA(Trp) + 9 Met-tRNA(Met) + 4 Cys-tRNA(Cys) + 4 His-tRNA(His) + 7 Tyr-tRNA(Tyr) + 10 Ala-tRNA(Ala) + 6 Asn-tRNA(Asn) + 3 Gln-tRNA(Gln) + 16 Gly-tRNA(Gly) + 23 Lys-tRNA(Lys) + 7 Phe-tRNA(Phe) + 16 Pro-tRNA(Pro) + 13 Ser-tRNA(Ser) + 14 Thr-tRNA(Thr) + 20 Asp-tRNA(Asp) + 8 s_0428 + 18 s_0748 => 1002 H+ + 501 ADP + 1002 phosphate + 501 GDP + 21 tRNA(Val), cytoplasmic + 15 tRNA(Ile), cytoplasmic + 30 tRNA(Leu), cytoplasmic + 6 tRNA(Trp), cytoplasmic + 9 tRNA(Met), cytoplasmic + 4 tRNA(Cys), cytoplasmic + 4 tRNA(His), cytoplasmic + 7 tRNA(Tyr), cytoplasmic + 10 tRNA(Ala), cytoplasmic + 6 tRNA(Asn), cytoplasmic + 3 tRNA(Gln), cytoplasmic + 16 tRNA(Gly), cytoplasmic + 23 tRNA(Lys), cytoplasmic + 7 tRNA(Phe), cytoplasmic + 16 tRNA(Pro), cytoplasmic + 13 tRNA(Ser), cytoplasmic + 14 tRNA(Thr), cytoplasmic + 20 tRNA(Asp), cytoplasmic + KLMA 40225 peptide + 8 s_1583 + 18 s_1591  (cytoplasm)

15247. r_KLMA_40231_peptide_translation
   3297 ATP + 6594 H2O + 3297 GTP + 95 Val-tRNA(Val) + 96 Ile-tRNA(Ile) + 132 Leu-tRNA(Leu) + 27 Trp-tRNA(Trp) + 46 Met-tRNA(Met) + 13 Cys-tRNA(Cys) + 55 His-tRNA(His) + 58 Tyr-tRNA(Tyr) + 80 Ala-tRNA(Ala) + 114 Asn-tRNA(Asn) + 73 Gln-tRNA(Gln) + 78 Gly-tRNA(Gly) + 113 Lys-tRNA(Lys) + 62 Phe-tRNA(Phe) + 68 Pro-tRNA(Pro) + 146 Ser-tRNA(Ser) + 78 Thr-tRNA(Thr) + 107 Asp-tRNA(Asp) + 93 s_0428 + 114 s_0748 => 6594 H+ + 3297 ADP + 6594 phosphate + 3297 GDP + 95 tRNA(Val), cytoplasmic + 96 tRNA(Ile), cytoplasmic + 132 tRNA(Leu), cytoplasmic + 27 tRNA(Trp), cytoplasmic + 46 tRNA(Met), cytoplasmic + 13 tRNA(Cys), cytoplasmic + 55 tRNA(His), cytoplasmic + 58 tRNA(Tyr), cytoplasmic + 80 tRNA(Ala), cytoplasmic + 114 tRNA(Asn), cytoplasmic + 73 tRNA(Gln), cytoplasmic + 78 tRNA(Gly), cytoplasmic + 113 tRNA(Lys), cytoplasmic + 62 tRNA(Phe), cytoplasmic + 68 tRNA(Pro), cytoplasmic + 146 tRNA(Ser), cytoplasmic + 78 tRNA(Thr), cytoplasmic + 107 tRNA(Asp), cytoplasmic + KLMA 40231 peptide + 93 s_1583 + 114 s_1591  (cytoplasm)

15248. r_KLMA_40238_peptide_translation
   1021 ATP + 2042 H2O + 1021 GTP + 22 Val-tRNA(Val) + 23 Ile-tRNA(Ile) + 46 Leu-tRNA(Leu) + 8 Trp-tRNA(Trp) + 15 Met-tRNA(Met) + 8 Cys-tRNA(Cys) + 13 His-tRNA(His) + 19 Tyr-tRNA(Tyr) + 24 Ala-tRNA(Ala) + 19 Asn-tRNA(Asn) + 15 Gln-tRNA(Gln) + 35 Gly-tRNA(Gly) + 37 Lys-tRNA(Lys) + 21 Phe-tRNA(Phe) + 31 Pro-tRNA(Pro) + 58 Ser-tRNA(Ser) + 26 Thr-tRNA(Thr) + 34 Asp-tRNA(Asp) + 27 s_0428 + 29 s_0748 => 2042 H+ + 1021 ADP + 2042 phosphate + 1021 GDP + 22 tRNA(Val), cytoplasmic + 23 tRNA(Ile), cytoplasmic + 46 tRNA(Leu), cytoplasmic + 8 tRNA(Trp), cytoplasmic + 15 tRNA(Met), cytoplasmic + 8 tRNA(Cys), cytoplasmic + 13 tRNA(His), cytoplasmic + 19 tRNA(Tyr), cytoplasmic + 24 tRNA(Ala), cytoplasmic + 19 tRNA(Asn), cytoplasmic + 15 tRNA(Gln), cytoplasmic + 35 tRNA(Gly), cytoplasmic + 37 tRNA(Lys), cytoplasmic + 21 tRNA(Phe), cytoplasmic + 31 tRNA(Pro), cytoplasmic + 58 tRNA(Ser), cytoplasmic + 26 tRNA(Thr), cytoplasmic + 34 tRNA(Asp), cytoplasmic + KLMA 40238 peptide + 27 s_1583 + 29 s_1591  (cytoplasm)

15249. r_KLMA_40244_peptide_translation
   2997 ATP + 5994 H2O + 2997 GTP + 95 Val-tRNA(Val) + 83 Ile-tRNA(Ile) + 130 Leu-tRNA(Leu) + 19 Trp-tRNA(Trp) + 40 Met-tRNA(Met) + 30 Cys-tRNA(Cys) + 30 His-tRNA(His) + 73 Tyr-tRNA(Tyr) + 94 Ala-tRNA(Ala) + 58 Asn-tRNA(Asn) + 54 Gln-tRNA(Gln) + 107 Gly-tRNA(Gly) + 82 Lys-tRNA(Lys) + 95 Phe-tRNA(Phe) + 65 Pro-tRNA(Pro) + 128 Ser-tRNA(Ser) + 88 Thr-tRNA(Thr) + 66 Asp-tRNA(Asp) + 69 s_0428 + 92 s_0748 => 5994 H+ + 2997 ADP + 5994 phosphate + 2997 GDP + 95 tRNA(Val), cytoplasmic + 83 tRNA(Ile), cytoplasmic + 130 tRNA(Leu), cytoplasmic + 19 tRNA(Trp), cytoplasmic + 40 tRNA(Met), cytoplasmic + 30 tRNA(Cys), cytoplasmic + 30 tRNA(His), cytoplasmic + 73 tRNA(Tyr), cytoplasmic + 94 tRNA(Ala), cytoplasmic + 58 tRNA(Asn), cytoplasmic + 54 tRNA(Gln), cytoplasmic + 107 tRNA(Gly), cytoplasmic + 82 tRNA(Lys), cytoplasmic + 95 tRNA(Phe), cytoplasmic + 65 tRNA(Pro), cytoplasmic + 128 tRNA(Ser), cytoplasmic + 88 tRNA(Thr), cytoplasmic + 66 tRNA(Asp), cytoplasmic + KLMA 40244 peptide + 69 s_1583 + 92 s_1591  (cytoplasm)

15250. r_KLMA_40245_peptide_translation
   3033 ATP + 6066 H2O + 3033 GTP + 97 Val-tRNA(Val) + 84 Ile-tRNA(Ile) + 128 Leu-tRNA(Leu) + 22 Trp-tRNA(Trp) + 40 Met-tRNA(Met) + 28 Cys-tRNA(Cys) + 29 His-tRNA(His) + 73 Tyr-tRNA(Tyr) + 108 Ala-tRNA(Ala) + 65 Asn-tRNA(Asn) + 53 Gln-tRNA(Gln) + 101 Gly-tRNA(Gly) + 94 Lys-tRNA(Lys) + 99 Phe-tRNA(Phe) + 60 Pro-tRNA(Pro) + 132 Ser-tRNA(Ser) + 84 Thr-tRNA(Thr) + 65 Asp-tRNA(Asp) + 67 s_0428 + 87 s_0748 => 6066 H+ + 3033 ADP + 6066 phosphate + 3033 GDP + 97 tRNA(Val), cytoplasmic + 84 tRNA(Ile), cytoplasmic + 128 tRNA(Leu), cytoplasmic + 22 tRNA(Trp), cytoplasmic + 40 tRNA(Met), cytoplasmic + 28 tRNA(Cys), cytoplasmic + 29 tRNA(His), cytoplasmic + 73 tRNA(Tyr), cytoplasmic + 108 tRNA(Ala), cytoplasmic + 65 tRNA(Asn), cytoplasmic + 53 tRNA(Gln), cytoplasmic + 101 tRNA(Gly), cytoplasmic + 94 tRNA(Lys), cytoplasmic + 99 tRNA(Phe), cytoplasmic + 60 tRNA(Pro), cytoplasmic + 132 tRNA(Ser), cytoplasmic + 84 tRNA(Thr), cytoplasmic + 65 tRNA(Asp), cytoplasmic + KLMA 40245 peptide + 67 s_1583 + 87 s_1591  (cytoplasm)

15251. r_KLMA_40257_peptide_translation
   1519 ATP + 3038 H2O + 1519 GTP + 42 Val-tRNA(Val) + 56 Ile-tRNA(Ile) + 91 Leu-tRNA(Leu) + 21 Trp-tRNA(Trp) + 16 Met-tRNA(Met) + 14 Cys-tRNA(Cys) + 29 His-tRNA(His) + 42 Tyr-tRNA(Tyr) + 28 Ala-tRNA(Ala) + 45 Asn-tRNA(Asn) + 18 Gln-tRNA(Gln) + 48 Gly-tRNA(Gly) + 49 Lys-tRNA(Lys) + 48 Phe-tRNA(Phe) + 34 Pro-tRNA(Pro) + 49 Ser-tRNA(Ser) + 41 Thr-tRNA(Thr) + 31 Asp-tRNA(Asp) + 24 s_0428 + 33 s_0748 => 3038 H+ + 1519 ADP + 3038 phosphate + 1519 GDP + 42 tRNA(Val), cytoplasmic + 56 tRNA(Ile), cytoplasmic + 91 tRNA(Leu), cytoplasmic + 21 tRNA(Trp), cytoplasmic + 16 tRNA(Met), cytoplasmic + 14 tRNA(Cys), cytoplasmic + 29 tRNA(His), cytoplasmic + 42 tRNA(Tyr), cytoplasmic + 28 tRNA(Ala), cytoplasmic + 45 tRNA(Asn), cytoplasmic + 18 tRNA(Gln), cytoplasmic + 48 tRNA(Gly), cytoplasmic + 49 tRNA(Lys), cytoplasmic + 48 tRNA(Phe), cytoplasmic + 34 tRNA(Pro), cytoplasmic + 49 tRNA(Ser), cytoplasmic + 41 tRNA(Thr), cytoplasmic + 31 tRNA(Asp), cytoplasmic + KLMA 40257 peptide + 24 s_1583 + 33 s_1591  (cytoplasm)

15252. r_KLMA_40259_peptide_translation
   1169 ATP + 2338 H2O + 1169 GTP + 35 Val-tRNA(Val) + 39 Ile-tRNA(Ile) + 40 Leu-tRNA(Leu) + 3 Trp-tRNA(Trp) + 25 Met-tRNA(Met) + 10 Cys-tRNA(Cys) + 10 His-tRNA(His) + 20 Tyr-tRNA(Tyr) + 47 Ala-tRNA(Ala) + 23 Asn-tRNA(Asn) + 15 Gln-tRNA(Gln) + 66 Gly-tRNA(Gly) + 40 Lys-tRNA(Lys) + 18 Phe-tRNA(Phe) + 30 Pro-tRNA(Pro) + 48 Ser-tRNA(Ser) + 34 Thr-tRNA(Thr) + 30 Asp-tRNA(Asp) + 20 s_0428 + 31 s_0748 => 2338 H+ + 1169 ADP + 2338 phosphate + 1169 GDP + 35 tRNA(Val), cytoplasmic + 39 tRNA(Ile), cytoplasmic + 40 tRNA(Leu), cytoplasmic + 3 tRNA(Trp), cytoplasmic + 25 tRNA(Met), cytoplasmic + 10 tRNA(Cys), cytoplasmic + 10 tRNA(His), cytoplasmic + 20 tRNA(Tyr), cytoplasmic + 47 tRNA(Ala), cytoplasmic + 23 tRNA(Asn), cytoplasmic + 15 tRNA(Gln), cytoplasmic + 66 tRNA(Gly), cytoplasmic + 40 tRNA(Lys), cytoplasmic + 18 tRNA(Phe), cytoplasmic + 30 tRNA(Pro), cytoplasmic + 48 tRNA(Ser), cytoplasmic + 34 tRNA(Thr), cytoplasmic + 30 tRNA(Asp), cytoplasmic + KLMA 40259 peptide + 20 s_1583 + 31 s_1591  (cytoplasm)

15253. r_KLMA_40266_peptide_translation
   1581 ATP + 3162 H2O + 1581 GTP + 40 Val-tRNA(Val) + 55 Ile-tRNA(Ile) + 82 Leu-tRNA(Leu) + 19 Trp-tRNA(Trp) + 19 Met-tRNA(Met) + 17 Cys-tRNA(Cys) + 21 His-tRNA(His) + 38 Tyr-tRNA(Tyr) + 42 Ala-tRNA(Ala) + 45 Asn-tRNA(Asn) + 24 Gln-tRNA(Gln) + 40 Gly-tRNA(Gly) + 56 Lys-tRNA(Lys) + 37 Phe-tRNA(Phe) + 32 Pro-tRNA(Pro) + 64 Ser-tRNA(Ser) + 39 Thr-tRNA(Thr) + 45 Asp-tRNA(Asp) + 36 s_0428 + 39 s_0748 => 3162 H+ + 1581 ADP + 3162 phosphate + 1581 GDP + 40 tRNA(Val), cytoplasmic + 55 tRNA(Ile), cytoplasmic + 82 tRNA(Leu), cytoplasmic + 19 tRNA(Trp), cytoplasmic + 19 tRNA(Met), cytoplasmic + 17 tRNA(Cys), cytoplasmic + 21 tRNA(His), cytoplasmic + 38 tRNA(Tyr), cytoplasmic + 42 tRNA(Ala), cytoplasmic + 45 tRNA(Asn), cytoplasmic + 24 tRNA(Gln), cytoplasmic + 40 tRNA(Gly), cytoplasmic + 56 tRNA(Lys), cytoplasmic + 37 tRNA(Phe), cytoplasmic + 32 tRNA(Pro), cytoplasmic + 64 tRNA(Ser), cytoplasmic + 39 tRNA(Thr), cytoplasmic + 45 tRNA(Asp), cytoplasmic + KLMA 40266 peptide + 36 s_1583 + 39 s_1591  (cytoplasm)

15254. r_KLMA_40267_peptide_translation
   953 ATP + 1906 H2O + 953 GTP + 21 Val-tRNA(Val) + 28 Ile-tRNA(Ile) + 43 Leu-tRNA(Leu) + 11 Trp-tRNA(Trp) + 14 Met-tRNA(Met) + 3 Cys-tRNA(Cys) + 6 His-tRNA(His) + 17 Tyr-tRNA(Tyr) + 19 Ala-tRNA(Ala) + 31 Asn-tRNA(Asn) + 20 Gln-tRNA(Gln) + 20 Gly-tRNA(Gly) + 36 Lys-tRNA(Lys) + 27 Phe-tRNA(Phe) + 30 Pro-tRNA(Pro) + 35 Ser-tRNA(Ser) + 27 Thr-tRNA(Thr) + 43 Asp-tRNA(Asp) + 21 s_0428 + 24 s_0748 => 1906 H+ + 953 ADP + 1906 phosphate + 953 GDP + 21 tRNA(Val), cytoplasmic + 28 tRNA(Ile), cytoplasmic + 43 tRNA(Leu), cytoplasmic + 11 tRNA(Trp), cytoplasmic + 14 tRNA(Met), cytoplasmic + 3 tRNA(Cys), cytoplasmic + 6 tRNA(His), cytoplasmic + 17 tRNA(Tyr), cytoplasmic + 19 tRNA(Ala), cytoplasmic + 31 tRNA(Asn), cytoplasmic + 20 tRNA(Gln), cytoplasmic + 20 tRNA(Gly), cytoplasmic + 36 tRNA(Lys), cytoplasmic + 27 tRNA(Phe), cytoplasmic + 30 tRNA(Pro), cytoplasmic + 35 tRNA(Ser), cytoplasmic + 27 tRNA(Thr), cytoplasmic + 43 tRNA(Asp), cytoplasmic + KLMA 40267 peptide + 21 s_1583 + 24 s_1591  (cytoplasm)

15255. r_KLMA_40268_peptide_translation
   435 ATP + 870 H2O + 435 GTP + 15 Val-tRNA(Val) + 14 Ile-tRNA(Ile) + 20 Leu-tRNA(Leu) + 5 Trp-tRNA(Trp) + 5 Met-tRNA(Met) + 3 Cys-tRNA(Cys) + 7 His-tRNA(His) + 7 Tyr-tRNA(Tyr) + 14 Ala-tRNA(Ala) + 11 Asn-tRNA(Asn) + 7 Gln-tRNA(Gln) + 10 Gly-tRNA(Gly) + 17 Lys-tRNA(Lys) + 8 Phe-tRNA(Phe) + 11 Pro-tRNA(Pro) + 13 Ser-tRNA(Ser) + 11 Thr-tRNA(Thr) + 19 Asp-tRNA(Asp) + 6 s_0428 + 14 s_0748 => 870 H+ + 435 ADP + 870 phosphate + 435 GDP + 15 tRNA(Val), cytoplasmic + 14 tRNA(Ile), cytoplasmic + 20 tRNA(Leu), cytoplasmic + 5 tRNA(Trp), cytoplasmic + 5 tRNA(Met), cytoplasmic + 3 tRNA(Cys), cytoplasmic + 7 tRNA(His), cytoplasmic + 7 tRNA(Tyr), cytoplasmic + 14 tRNA(Ala), cytoplasmic + 11 tRNA(Asn), cytoplasmic + 7 tRNA(Gln), cytoplasmic + 10 tRNA(Gly), cytoplasmic + 17 tRNA(Lys), cytoplasmic + 8 tRNA(Phe), cytoplasmic + 11 tRNA(Pro), cytoplasmic + 13 tRNA(Ser), cytoplasmic + 11 tRNA(Thr), cytoplasmic + 19 tRNA(Asp), cytoplasmic + KLMA 40268 peptide + 6 s_1583 + 14 s_1591  (cytoplasm)

15256. r_KLMA_40290_peptide_translation
   601 ATP + 1202 H2O + 601 GTP + 21 Val-tRNA(Val) + 19 Ile-tRNA(Ile) + 33 Leu-tRNA(Leu) + 4 Trp-tRNA(Trp) + 7 Met-tRNA(Met) + 6 Cys-tRNA(Cys) + 6 His-tRNA(His) + 13 Tyr-tRNA(Tyr) + 18 Ala-tRNA(Ala) + 6 Asn-tRNA(Asn) + 10 Gln-tRNA(Gln) + 17 Gly-tRNA(Gly) + 18 Lys-tRNA(Lys) + 11 Phe-tRNA(Phe) + 10 Pro-tRNA(Pro) + 17 Ser-tRNA(Ser) + 18 Thr-tRNA(Thr) + 18 Asp-tRNA(Asp) + 14 s_0428 + 34 s_0748 => 1202 H+ + 601 ADP + 1202 phosphate + 601 GDP + 21 tRNA(Val), cytoplasmic + 19 tRNA(Ile), cytoplasmic + 33 tRNA(Leu), cytoplasmic + 4 tRNA(Trp), cytoplasmic + 7 tRNA(Met), cytoplasmic + 6 tRNA(Cys), cytoplasmic + 6 tRNA(His), cytoplasmic + 13 tRNA(Tyr), cytoplasmic + 18 tRNA(Ala), cytoplasmic + 6 tRNA(Asn), cytoplasmic + 10 tRNA(Gln), cytoplasmic + 17 tRNA(Gly), cytoplasmic + 18 tRNA(Lys), cytoplasmic + 11 tRNA(Phe), cytoplasmic + 10 tRNA(Pro), cytoplasmic + 17 tRNA(Ser), cytoplasmic + 18 tRNA(Thr), cytoplasmic + 18 tRNA(Asp), cytoplasmic + KLMA 40290 peptide + 14 s_1583 + 34 s_1591  (cytoplasm)

15257. r_KLMA_40301_peptide_translation
   355 ATP + 710 H2O + 355 GTP + 13 Val-tRNA(Val) + 11 Ile-tRNA(Ile) + 16 Leu-tRNA(Leu) + 3 Trp-tRNA(Trp) + 2 Met-tRNA(Met) + 7 Cys-tRNA(Cys) + 5 His-tRNA(His) + 6 Tyr-tRNA(Tyr) + 13 Ala-tRNA(Ala) + 8 Asn-tRNA(Asn) + 10 Gln-tRNA(Gln) + 13 Gly-tRNA(Gly) + 11 Lys-tRNA(Lys) + 7 Phe-tRNA(Phe) + 4 Pro-tRNA(Pro) + 10 Ser-tRNA(Ser) + 12 Thr-tRNA(Thr) + 11 Asp-tRNA(Asp) + s_0428 + 14 s_0748 => 710 H+ + 355 ADP + 710 phosphate + 355 GDP + 13 tRNA(Val), cytoplasmic + 11 tRNA(Ile), cytoplasmic + 16 tRNA(Leu), cytoplasmic + 3 tRNA(Trp), cytoplasmic + 2 tRNA(Met), cytoplasmic + 7 tRNA(Cys), cytoplasmic + 5 tRNA(His), cytoplasmic + 6 tRNA(Tyr), cytoplasmic + 13 tRNA(Ala), cytoplasmic + 8 tRNA(Asn), cytoplasmic + 10 tRNA(Gln), cytoplasmic + 13 tRNA(Gly), cytoplasmic + 11 tRNA(Lys), cytoplasmic + 7 tRNA(Phe), cytoplasmic + 4 tRNA(Pro), cytoplasmic + 10 tRNA(Ser), cytoplasmic + 12 tRNA(Thr), cytoplasmic + 11 tRNA(Asp), cytoplasmic + KLMA 40301 peptide + s_1583 + 14 s_1591  (cytoplasm)

15258. r_KLMA_40309_peptide_translation
   439 ATP + 878 H2O + 439 GTP + 18 Val-tRNA(Val) + 9 Ile-tRNA(Ile) + 30 Leu-tRNA(Leu) + Trp-tRNA(Trp) + 5 Met-tRNA(Met) + 2 Cys-tRNA(Cys) + 6 His-tRNA(His) + 7 Tyr-tRNA(Tyr) + 11 Ala-tRNA(Ala) + 9 Asn-tRNA(Asn) + 9 Gln-tRNA(Gln) + 8 Gly-tRNA(Gly) + 16 Lys-tRNA(Lys) + 8 Phe-tRNA(Phe) + 9 Pro-tRNA(Pro) + 30 Ser-tRNA(Ser) + 9 Thr-tRNA(Thr) + 11 Asp-tRNA(Asp) + 11 s_0428 + 10 s_0748 => 878 H+ + 439 ADP + 878 phosphate + 439 GDP + 18 tRNA(Val), cytoplasmic + 9 tRNA(Ile), cytoplasmic + 30 tRNA(Leu), cytoplasmic + tRNA(Trp), cytoplasmic + 5 tRNA(Met), cytoplasmic + 2 tRNA(Cys), cytoplasmic + 6 tRNA(His), cytoplasmic + 7 tRNA(Tyr), cytoplasmic + 11 tRNA(Ala), cytoplasmic + 9 tRNA(Asn), cytoplasmic + 9 tRNA(Gln), cytoplasmic + 8 tRNA(Gly), cytoplasmic + 16 tRNA(Lys), cytoplasmic + 8 tRNA(Phe), cytoplasmic + 9 tRNA(Pro), cytoplasmic + 30 tRNA(Ser), cytoplasmic + 9 tRNA(Thr), cytoplasmic + 11 tRNA(Asp), cytoplasmic + KLMA 40309 peptide + 11 s_1583 + 10 s_1591  (cytoplasm)

15259. r_KLMA_40310_peptide_translation
   675 ATP + 1350 H2O + 675 GTP + 23 Val-tRNA(Val) + 19 Ile-tRNA(Ile) + 35 Leu-tRNA(Leu) + 3 Trp-tRNA(Trp) + 7 Met-tRNA(Met) + 8 Cys-tRNA(Cys) + 5 His-tRNA(His) + 18 Tyr-tRNA(Tyr) + 19 Ala-tRNA(Ala) + 17 Asn-tRNA(Asn) + 12 Gln-tRNA(Gln) + 28 Gly-tRNA(Gly) + 18 Lys-tRNA(Lys) + 10 Phe-tRNA(Phe) + 13 Pro-tRNA(Pro) + 22 Ser-tRNA(Ser) + 14 Thr-tRNA(Thr) + 19 Asp-tRNA(Asp) + 18 s_0428 + 29 s_0748 => 1350 H+ + 675 ADP + 1350 phosphate + 675 GDP + 23 tRNA(Val), cytoplasmic + 19 tRNA(Ile), cytoplasmic + 35 tRNA(Leu), cytoplasmic + 3 tRNA(Trp), cytoplasmic + 7 tRNA(Met), cytoplasmic + 8 tRNA(Cys), cytoplasmic + 5 tRNA(His), cytoplasmic + 18 tRNA(Tyr), cytoplasmic + 19 tRNA(Ala), cytoplasmic + 17 tRNA(Asn), cytoplasmic + 12 tRNA(Gln), cytoplasmic + 28 tRNA(Gly), cytoplasmic + 18 tRNA(Lys), cytoplasmic + 10 tRNA(Phe), cytoplasmic + 13 tRNA(Pro), cytoplasmic + 22 tRNA(Ser), cytoplasmic + 14 tRNA(Thr), cytoplasmic + 19 tRNA(Asp), cytoplasmic + KLMA 40310 peptide + 18 s_1583 + 29 s_1591  (cytoplasm)

15260. r_KLMA_40337_peptide_translation
   1695 ATP + 3390 H2O + 1695 GTP + 49 Val-tRNA(Val) + 50 Ile-tRNA(Ile) + 99 Leu-tRNA(Leu) + 27 Trp-tRNA(Trp) + 26 Met-tRNA(Met) + 11 Cys-tRNA(Cys) + 22 His-tRNA(His) + 39 Tyr-tRNA(Tyr) + 40 Ala-tRNA(Ala) + 39 Asn-tRNA(Asn) + 39 Gln-tRNA(Gln) + 27 Gly-tRNA(Gly) + 55 Lys-tRNA(Lys) + 60 Phe-tRNA(Phe) + 28 Pro-tRNA(Pro) + 66 Ser-tRNA(Ser) + 36 Thr-tRNA(Thr) + 43 Asp-tRNA(Asp) + 45 s_0428 + 46 s_0748 => 3390 H+ + 1695 ADP + 3390 phosphate + 1695 GDP + 49 tRNA(Val), cytoplasmic + 50 tRNA(Ile), cytoplasmic + 99 tRNA(Leu), cytoplasmic + 27 tRNA(Trp), cytoplasmic + 26 tRNA(Met), cytoplasmic + 11 tRNA(Cys), cytoplasmic + 22 tRNA(His), cytoplasmic + 39 tRNA(Tyr), cytoplasmic + 40 tRNA(Ala), cytoplasmic + 39 tRNA(Asn), cytoplasmic + 39 tRNA(Gln), cytoplasmic + 27 tRNA(Gly), cytoplasmic + 55 tRNA(Lys), cytoplasmic + 60 tRNA(Phe), cytoplasmic + 28 tRNA(Pro), cytoplasmic + 66 tRNA(Ser), cytoplasmic + 36 tRNA(Thr), cytoplasmic + 43 tRNA(Asp), cytoplasmic + KLMA 40337 peptide + 45 s_1583 + 46 s_1591  (cytoplasm)

15261. r_KLMA_40338_peptide_translation
   597 ATP + 1194 H2O + 597 GTP + 27 Val-tRNA(Val) + 24 Ile-tRNA(Ile) + 27 Leu-tRNA(Leu) + Trp-tRNA(Trp) + 10 Met-tRNA(Met) + 5 Cys-tRNA(Cys) + 3 His-tRNA(His) + 6 Tyr-tRNA(Tyr) + 22 Ala-tRNA(Ala) + 7 Asn-tRNA(Asn) + 8 Gln-tRNA(Gln) + 21 Gly-tRNA(Gly) + 24 Lys-tRNA(Lys) + 8 Phe-tRNA(Phe) + 12 Pro-tRNA(Pro) + 25 Ser-tRNA(Ser) + 16 Thr-tRNA(Thr) + 19 Asp-tRNA(Asp) + 13 s_0428 + 20 s_0748 => 1194 H+ + 597 ADP + 1194 phosphate + 597 GDP + 27 tRNA(Val), cytoplasmic + 24 tRNA(Ile), cytoplasmic + 27 tRNA(Leu), cytoplasmic + tRNA(Trp), cytoplasmic + 10 tRNA(Met), cytoplasmic + 5 tRNA(Cys), cytoplasmic + 3 tRNA(His), cytoplasmic + 6 tRNA(Tyr), cytoplasmic + 22 tRNA(Ala), cytoplasmic + 7 tRNA(Asn), cytoplasmic + 8 tRNA(Gln), cytoplasmic + 21 tRNA(Gly), cytoplasmic + 24 tRNA(Lys), cytoplasmic + 8 tRNA(Phe), cytoplasmic + 12 tRNA(Pro), cytoplasmic + 25 tRNA(Ser), cytoplasmic + 16 tRNA(Thr), cytoplasmic + 19 tRNA(Asp), cytoplasmic + KLMA 40338 peptide + 13 s_1583 + 20 s_1591  (cytoplasm)

15262. r_KLMA_40342_peptide_translation
   1047 ATP + 2094 H2O + 1047 GTP + 46 Val-tRNA(Val) + 43 Ile-tRNA(Ile) + 49 Leu-tRNA(Leu) + 2 Trp-tRNA(Trp) + 14 Met-tRNA(Met) + 7 Cys-tRNA(Cys) + 9 His-tRNA(His) + 15 Tyr-tRNA(Tyr) + 42 Ala-tRNA(Ala) + 27 Asn-tRNA(Asn) + 19 Gln-tRNA(Gln) + 27 Gly-tRNA(Gly) + 37 Lys-tRNA(Lys) + 16 Phe-tRNA(Phe) + 18 Pro-tRNA(Pro) + 38 Ser-tRNA(Ser) + 35 Thr-tRNA(Thr) + 28 Asp-tRNA(Asp) + 15 s_0428 + 36 s_0748 => 2094 H+ + 1047 ADP + 2094 phosphate + 1047 GDP + 46 tRNA(Val), cytoplasmic + 43 tRNA(Ile), cytoplasmic + 49 tRNA(Leu), cytoplasmic + 2 tRNA(Trp), cytoplasmic + 14 tRNA(Met), cytoplasmic + 7 tRNA(Cys), cytoplasmic + 9 tRNA(His), cytoplasmic + 15 tRNA(Tyr), cytoplasmic + 42 tRNA(Ala), cytoplasmic + 27 tRNA(Asn), cytoplasmic + 19 tRNA(Gln), cytoplasmic + 27 tRNA(Gly), cytoplasmic + 37 tRNA(Lys), cytoplasmic + 16 tRNA(Phe), cytoplasmic + 18 tRNA(Pro), cytoplasmic + 38 tRNA(Ser), cytoplasmic + 35 tRNA(Thr), cytoplasmic + 28 tRNA(Asp), cytoplasmic + KLMA 40342 peptide + 15 s_1583 + 36 s_1591  (cytoplasm)

15263. r_KLMA_40343_peptide_translation
   565 ATP + 1130 H2O + 565 GTP + 22 Val-tRNA(Val) + 26 Ile-tRNA(Ile) + 23 Leu-tRNA(Leu) + Trp-tRNA(Trp) + 10 Met-tRNA(Met) + 4 Cys-tRNA(Cys) + 4 His-tRNA(His) + 10 Tyr-tRNA(Tyr) + 18 Ala-tRNA(Ala) + 11 Asn-tRNA(Asn) + 13 Gln-tRNA(Gln) + 23 Gly-tRNA(Gly) + 28 Lys-tRNA(Lys) + 14 Phe-tRNA(Phe) + 15 Pro-tRNA(Pro) + 15 Ser-tRNA(Ser) + 14 Thr-tRNA(Thr) + 14 Asp-tRNA(Asp) + 4 s_0428 + 13 s_0748 => 1130 H+ + 565 ADP + 1130 phosphate + 565 GDP + 22 tRNA(Val), cytoplasmic + 26 tRNA(Ile), cytoplasmic + 23 tRNA(Leu), cytoplasmic + tRNA(Trp), cytoplasmic + 10 tRNA(Met), cytoplasmic + 4 tRNA(Cys), cytoplasmic + 4 tRNA(His), cytoplasmic + 10 tRNA(Tyr), cytoplasmic + 18 tRNA(Ala), cytoplasmic + 11 tRNA(Asn), cytoplasmic + 13 tRNA(Gln), cytoplasmic + 23 tRNA(Gly), cytoplasmic + 28 tRNA(Lys), cytoplasmic + 14 tRNA(Phe), cytoplasmic + 15 tRNA(Pro), cytoplasmic + 15 tRNA(Ser), cytoplasmic + 14 tRNA(Thr), cytoplasmic + 14 tRNA(Asp), cytoplasmic + KLMA 40343 peptide + 4 s_1583 + 13 s_1591  (cytoplasm)

15264. r_KLMA_40344_peptide_translation
   957 ATP + 1914 H2O + 957 GTP + 32 Val-tRNA(Val) + 30 Ile-tRNA(Ile) + 47 Leu-tRNA(Leu) + 8 Trp-tRNA(Trp) + 11 Met-tRNA(Met) + 11 Cys-tRNA(Cys) + 9 His-tRNA(His) + 15 Tyr-tRNA(Tyr) + 22 Ala-tRNA(Ala) + 31 Asn-tRNA(Asn) + 16 Gln-tRNA(Gln) + 22 Gly-tRNA(Gly) + 46 Lys-tRNA(Lys) + 20 Phe-tRNA(Phe) + 18 Pro-tRNA(Pro) + 26 Ser-tRNA(Ser) + 27 Thr-tRNA(Thr) + 42 Asp-tRNA(Asp) + 19 s_0428 + 26 s_0748 => 1914 H+ + 957 ADP + 1914 phosphate + 957 GDP + 32 tRNA(Val), cytoplasmic + 30 tRNA(Ile), cytoplasmic + 47 tRNA(Leu), cytoplasmic + 8 tRNA(Trp), cytoplasmic + 11 tRNA(Met), cytoplasmic + 11 tRNA(Cys), cytoplasmic + 9 tRNA(His), cytoplasmic + 15 tRNA(Tyr), cytoplasmic + 22 tRNA(Ala), cytoplasmic + 31 tRNA(Asn), cytoplasmic + 16 tRNA(Gln), cytoplasmic + 22 tRNA(Gly), cytoplasmic + 46 tRNA(Lys), cytoplasmic + 20 tRNA(Phe), cytoplasmic + 18 tRNA(Pro), cytoplasmic + 26 tRNA(Ser), cytoplasmic + 27 tRNA(Thr), cytoplasmic + 42 tRNA(Asp), cytoplasmic + KLMA 40344 peptide + 19 s_1583 + 26 s_1591  (cytoplasm)

15265. r_KLMA_40359_peptide_translation
   801 ATP + 1602 H2O + 801 GTP + 23 Val-tRNA(Val) + 27 Ile-tRNA(Ile) + 34 Leu-tRNA(Leu) + 8 Trp-tRNA(Trp) + 15 Met-tRNA(Met) + 4 Cys-tRNA(Cys) + 14 His-tRNA(His) + 14 Tyr-tRNA(Tyr) + 27 Ala-tRNA(Ala) + 24 Asn-tRNA(Asn) + 13 Gln-tRNA(Gln) + 29 Gly-tRNA(Gly) + 14 Lys-tRNA(Lys) + 15 Phe-tRNA(Phe) + 24 Pro-tRNA(Pro) + 29 Ser-tRNA(Ser) + 20 Thr-tRNA(Thr) + 28 Asp-tRNA(Asp) + 16 s_0428 + 22 s_0748 => 1602 H+ + 801 ADP + 1602 phosphate + 801 GDP + 23 tRNA(Val), cytoplasmic + 27 tRNA(Ile), cytoplasmic + 34 tRNA(Leu), cytoplasmic + 8 tRNA(Trp), cytoplasmic + 15 tRNA(Met), cytoplasmic + 4 tRNA(Cys), cytoplasmic + 14 tRNA(His), cytoplasmic + 14 tRNA(Tyr), cytoplasmic + 27 tRNA(Ala), cytoplasmic + 24 tRNA(Asn), cytoplasmic + 13 tRNA(Gln), cytoplasmic + 29 tRNA(Gly), cytoplasmic + 14 tRNA(Lys), cytoplasmic + 15 tRNA(Phe), cytoplasmic + 24 tRNA(Pro), cytoplasmic + 29 tRNA(Ser), cytoplasmic + 20 tRNA(Thr), cytoplasmic + 28 tRNA(Asp), cytoplasmic + KLMA 40359 peptide + 16 s_1583 + 22 s_1591  (cytoplasm)

15266. r_KLMA_40361_peptide_translation
   885 ATP + 1770 H2O + 885 GTP + 29 Val-tRNA(Val) + 46 Ile-tRNA(Ile) + 46 Leu-tRNA(Leu) + 6 Trp-tRNA(Trp) + 11 Met-tRNA(Met) + 8 Cys-tRNA(Cys) + 5 His-tRNA(His) + 19 Tyr-tRNA(Tyr) + 27 Ala-tRNA(Ala) + 15 Asn-tRNA(Asn) + 12 Gln-tRNA(Gln) + 30 Gly-tRNA(Gly) + 18 Lys-tRNA(Lys) + 28 Phe-tRNA(Phe) + 13 Pro-tRNA(Pro) + 56 Ser-tRNA(Ser) + 17 Thr-tRNA(Thr) + 12 Asp-tRNA(Asp) + 16 s_0428 + 28 s_0748 => 1770 H+ + 885 ADP + 1770 phosphate + 885 GDP + 29 tRNA(Val), cytoplasmic + 46 tRNA(Ile), cytoplasmic + 46 tRNA(Leu), cytoplasmic + 6 tRNA(Trp), cytoplasmic + 11 tRNA(Met), cytoplasmic + 8 tRNA(Cys), cytoplasmic + 5 tRNA(His), cytoplasmic + 19 tRNA(Tyr), cytoplasmic + 27 tRNA(Ala), cytoplasmic + 15 tRNA(Asn), cytoplasmic + 12 tRNA(Gln), cytoplasmic + 30 tRNA(Gly), cytoplasmic + 18 tRNA(Lys), cytoplasmic + 28 tRNA(Phe), cytoplasmic + 13 tRNA(Pro), cytoplasmic + 56 tRNA(Ser), cytoplasmic + 17 tRNA(Thr), cytoplasmic + 12 tRNA(Asp), cytoplasmic + KLMA 40361 peptide + 16 s_1583 + 28 s_1591  (cytoplasm)

15267. r_KLMA_40362_peptide_translation
   3665 ATP + 7330 H2O + 3665 GTP + 143 Val-tRNA(Val) + 118 Ile-tRNA(Ile) + 154 Leu-tRNA(Leu) + 23 Trp-tRNA(Trp) + 26 Met-tRNA(Met) + 26 Cys-tRNA(Cys) + 25 His-tRNA(His) + 68 Tyr-tRNA(Tyr) + 137 Ala-tRNA(Ala) + 74 Asn-tRNA(Asn) + 46 Gln-tRNA(Gln) + 149 Gly-tRNA(Gly) + 131 Lys-tRNA(Lys) + 77 Phe-tRNA(Phe) + 99 Pro-tRNA(Pro) + 114 Ser-tRNA(Ser) + 99 Thr-tRNA(Thr) + 109 Asp-tRNA(Asp) + 76 s_0428 + 138 s_0748 => 7330 H+ + 3665 ADP + 7330 phosphate + 3665 GDP + 143 tRNA(Val), cytoplasmic + 118 tRNA(Ile), cytoplasmic + 154 tRNA(Leu), cytoplasmic + 23 tRNA(Trp), cytoplasmic + 26 tRNA(Met), cytoplasmic + 26 tRNA(Cys), cytoplasmic + 25 tRNA(His), cytoplasmic + 68 tRNA(Tyr), cytoplasmic + 137 tRNA(Ala), cytoplasmic + 74 tRNA(Asn), cytoplasmic + 46 tRNA(Gln), cytoplasmic + 149 tRNA(Gly), cytoplasmic + 131 tRNA(Lys), cytoplasmic + 77 tRNA(Phe), cytoplasmic + 99 tRNA(Pro), cytoplasmic + 114 tRNA(Ser), cytoplasmic + 99 tRNA(Thr), cytoplasmic + 109 tRNA(Asp), cytoplasmic + KLMA 40362 peptide + 76 s_1583 + 138 s_1591  (cytoplasm)

15268. r_KLMA_40365_peptide_translation
   609 ATP + 1218 H2O + 609 GTP + 28 Val-tRNA(Val) + 15 Ile-tRNA(Ile) + 29 Leu-tRNA(Leu) + 6 Met-tRNA(Met) + 4 Cys-tRNA(Cys) + 3 His-tRNA(His) + 6 Tyr-tRNA(Tyr) + 17 Ala-tRNA(Ala) + 9 Asn-tRNA(Asn) + 15 Gln-tRNA(Gln) + 27 Gly-tRNA(Gly) + 29 Lys-tRNA(Lys) + 14 Phe-tRNA(Phe) + 15 Pro-tRNA(Pro) + 26 Ser-tRNA(Ser) + 11 Thr-tRNA(Thr) + 13 Asp-tRNA(Asp) + 16 s_0428 + 21 s_0748 => 1218 H+ + 609 ADP + 1218 phosphate + 609 GDP + 28 tRNA(Val), cytoplasmic + 15 tRNA(Ile), cytoplasmic + 29 tRNA(Leu), cytoplasmic + 6 tRNA(Met), cytoplasmic + 4 tRNA(Cys), cytoplasmic + 3 tRNA(His), cytoplasmic + 6 tRNA(Tyr), cytoplasmic + 17 tRNA(Ala), cytoplasmic + 9 tRNA(Asn), cytoplasmic + 15 tRNA(Gln), cytoplasmic + 27 tRNA(Gly), cytoplasmic + 29 tRNA(Lys), cytoplasmic + 14 tRNA(Phe), cytoplasmic + 15 tRNA(Pro), cytoplasmic + 26 tRNA(Ser), cytoplasmic + 11 tRNA(Thr), cytoplasmic + 13 tRNA(Asp), cytoplasmic + KLMA 40365 peptide + 16 s_1583 + 21 s_1591  (cytoplasm)

15269. r_KLMA_40368_peptide_translation
   747 ATP + 1494 H2O + 747 GTP + 24 Val-tRNA(Val) + 23 Ile-tRNA(Ile) + 33 Leu-tRNA(Leu) + 5 Trp-tRNA(Trp) + 5 Met-tRNA(Met) + 5 Cys-tRNA(Cys) + 7 His-tRNA(His) + 10 Tyr-tRNA(Tyr) + 33 Ala-tRNA(Ala) + 16 Asn-tRNA(Asn) + 9 Gln-tRNA(Gln) + 23 Gly-tRNA(Gly) + 28 Lys-tRNA(Lys) + 16 Phe-tRNA(Phe) + 24 Pro-tRNA(Pro) + 18 Ser-tRNA(Ser) + 25 Thr-tRNA(Thr) + 21 Asp-tRNA(Asp) + 23 s_0428 + 25 s_0748 => 1494 H+ + 747 ADP + 1494 phosphate + 747 GDP + 24 tRNA(Val), cytoplasmic + 23 tRNA(Ile), cytoplasmic + 33 tRNA(Leu), cytoplasmic + 5 tRNA(Trp), cytoplasmic + 5 tRNA(Met), cytoplasmic + 5 tRNA(Cys), cytoplasmic + 7 tRNA(His), cytoplasmic + 10 tRNA(Tyr), cytoplasmic + 33 tRNA(Ala), cytoplasmic + 16 tRNA(Asn), cytoplasmic + 9 tRNA(Gln), cytoplasmic + 23 tRNA(Gly), cytoplasmic + 28 tRNA(Lys), cytoplasmic + 16 tRNA(Phe), cytoplasmic + 24 tRNA(Pro), cytoplasmic + 18 tRNA(Ser), cytoplasmic + 25 tRNA(Thr), cytoplasmic + 21 tRNA(Asp), cytoplasmic + KLMA 40368 peptide + 23 s_1583 + 25 s_1591  (cytoplasm)

15270. r_KLMA_40378_peptide_translation
   1005 ATP + 2010 H2O + 1005 GTP + 29 Val-tRNA(Val) + 27 Ile-tRNA(Ile) + 51 Leu-tRNA(Leu) + 8 Trp-tRNA(Trp) + 7 Met-tRNA(Met) + 12 Cys-tRNA(Cys) + 15 His-tRNA(His) + 18 Tyr-tRNA(Tyr) + 33 Ala-tRNA(Ala) + 20 Asn-tRNA(Asn) + 18 Gln-tRNA(Gln) + 33 Gly-tRNA(Gly) + 33 Lys-tRNA(Lys) + 22 Phe-tRNA(Phe) + 22 Pro-tRNA(Pro) + 35 Ser-tRNA(Ser) + 27 Thr-tRNA(Thr) + 39 Asp-tRNA(Asp) + 21 s_0428 + 32 s_0748 => 2010 H+ + 1005 ADP + 2010 phosphate + 1005 GDP + 29 tRNA(Val), cytoplasmic + 27 tRNA(Ile), cytoplasmic + 51 tRNA(Leu), cytoplasmic + 8 tRNA(Trp), cytoplasmic + 7 tRNA(Met), cytoplasmic + 12 tRNA(Cys), cytoplasmic + 15 tRNA(His), cytoplasmic + 18 tRNA(Tyr), cytoplasmic + 33 tRNA(Ala), cytoplasmic + 20 tRNA(Asn), cytoplasmic + 18 tRNA(Gln), cytoplasmic + 33 tRNA(Gly), cytoplasmic + 33 tRNA(Lys), cytoplasmic + 22 tRNA(Phe), cytoplasmic + 22 tRNA(Pro), cytoplasmic + 35 tRNA(Ser), cytoplasmic + 27 tRNA(Thr), cytoplasmic + 39 tRNA(Asp), cytoplasmic + KLMA 40378 peptide + 21 s_1583 + 32 s_1591  (cytoplasm)

15271. r_KLMA_40388_peptide_translation
   725 ATP + 1450 H2O + 725 GTP + 24 Val-tRNA(Val) + 20 Ile-tRNA(Ile) + 25 Leu-tRNA(Leu) + 3 Trp-tRNA(Trp) + 9 Met-tRNA(Met) + 3 Cys-tRNA(Cys) + 11 His-tRNA(His) + 14 Tyr-tRNA(Tyr) + 37 Ala-tRNA(Ala) + 17 Asn-tRNA(Asn) + 6 Gln-tRNA(Gln) + 29 Gly-tRNA(Gly) + 28 Lys-tRNA(Lys) + 17 Phe-tRNA(Phe) + 17 Pro-tRNA(Pro) + 25 Ser-tRNA(Ser) + 19 Thr-tRNA(Thr) + 23 Asp-tRNA(Asp) + 11 s_0428 + 24 s_0748 => 1450 H+ + 725 ADP + 1450 phosphate + 725 GDP + 24 tRNA(Val), cytoplasmic + 20 tRNA(Ile), cytoplasmic + 25 tRNA(Leu), cytoplasmic + 3 tRNA(Trp), cytoplasmic + 9 tRNA(Met), cytoplasmic + 3 tRNA(Cys), cytoplasmic + 11 tRNA(His), cytoplasmic + 14 tRNA(Tyr), cytoplasmic + 37 tRNA(Ala), cytoplasmic + 17 tRNA(Asn), cytoplasmic + 6 tRNA(Gln), cytoplasmic + 29 tRNA(Gly), cytoplasmic + 28 tRNA(Lys), cytoplasmic + 17 tRNA(Phe), cytoplasmic + 17 tRNA(Pro), cytoplasmic + 25 tRNA(Ser), cytoplasmic + 19 tRNA(Thr), cytoplasmic + 23 tRNA(Asp), cytoplasmic + KLMA 40388 peptide + 11 s_1583 + 24 s_1591  (cytoplasm)

15272. r_KLMA_40391_peptide_translation
   751 ATP + 1502 H2O + 751 GTP + 28 Val-tRNA(Val) + 36 Ile-tRNA(Ile) + 40 Leu-tRNA(Leu) + 8 Met-tRNA(Met) + 4 Cys-tRNA(Cys) + 11 His-tRNA(His) + 14 Tyr-tRNA(Tyr) + 28 Ala-tRNA(Ala) + 27 Asn-tRNA(Asn) + 10 Gln-tRNA(Gln) + 30 Gly-tRNA(Gly) + 14 Lys-tRNA(Lys) + 7 Phe-tRNA(Phe) + 18 Pro-tRNA(Pro) + 32 Ser-tRNA(Ser) + 17 Thr-tRNA(Thr) + 23 Asp-tRNA(Asp) + 16 s_0428 + 12 s_0748 => 1502 H+ + 751 ADP + 1502 phosphate + 751 GDP + 28 tRNA(Val), cytoplasmic + 36 tRNA(Ile), cytoplasmic + 40 tRNA(Leu), cytoplasmic + 8 tRNA(Met), cytoplasmic + 4 tRNA(Cys), cytoplasmic + 11 tRNA(His), cytoplasmic + 14 tRNA(Tyr), cytoplasmic + 28 tRNA(Ala), cytoplasmic + 27 tRNA(Asn), cytoplasmic + 10 tRNA(Gln), cytoplasmic + 30 tRNA(Gly), cytoplasmic + 14 tRNA(Lys), cytoplasmic + 7 tRNA(Phe), cytoplasmic + 18 tRNA(Pro), cytoplasmic + 32 tRNA(Ser), cytoplasmic + 17 tRNA(Thr), cytoplasmic + 23 tRNA(Asp), cytoplasmic + KLMA 40391 peptide + 16 s_1583 + 12 s_1591  (cytoplasm)

15273. r_KLMA_40404_peptide_translation
   1031 ATP + 2062 H2O + 1031 GTP + 44 Val-tRNA(Val) + 37 Ile-tRNA(Ile) + 33 Leu-tRNA(Leu) + 6 Trp-tRNA(Trp) + 8 Met-tRNA(Met) + 9 Cys-tRNA(Cys) + 9 His-tRNA(His) + 17 Tyr-tRNA(Tyr) + 48 Ala-tRNA(Ala) + 23 Asn-tRNA(Asn) + 20 Gln-tRNA(Gln) + 44 Gly-tRNA(Gly) + 36 Lys-tRNA(Lys) + 23 Phe-tRNA(Phe) + 21 Pro-tRNA(Pro) + 26 Ser-tRNA(Ser) + 33 Thr-tRNA(Thr) + 28 Asp-tRNA(Asp) + 18 s_0428 + 32 s_0748 => 2062 H+ + 1031 ADP + 2062 phosphate + 1031 GDP + 44 tRNA(Val), cytoplasmic + 37 tRNA(Ile), cytoplasmic + 33 tRNA(Leu), cytoplasmic + 6 tRNA(Trp), cytoplasmic + 8 tRNA(Met), cytoplasmic + 9 tRNA(Cys), cytoplasmic + 9 tRNA(His), cytoplasmic + 17 tRNA(Tyr), cytoplasmic + 48 tRNA(Ala), cytoplasmic + 23 tRNA(Asn), cytoplasmic + 20 tRNA(Gln), cytoplasmic + 44 tRNA(Gly), cytoplasmic + 36 tRNA(Lys), cytoplasmic + 23 tRNA(Phe), cytoplasmic + 21 tRNA(Pro), cytoplasmic + 26 tRNA(Ser), cytoplasmic + 33 tRNA(Thr), cytoplasmic + 28 tRNA(Asp), cytoplasmic + KLMA 40404 peptide + 18 s_1583 + 32 s_1591  (cytoplasm)

15274. r_KLMA_40417_peptide_translation
   1681 ATP + 3362 H2O + 1681 GTP + 64 Val-tRNA(Val) + 51 Ile-tRNA(Ile) + 91 Leu-tRNA(Leu) + 15 Trp-tRNA(Trp) + 32 Met-tRNA(Met) + 11 Cys-tRNA(Cys) + 23 His-tRNA(His) + 30 Tyr-tRNA(Tyr) + 56 Ala-tRNA(Ala) + 32 Asn-tRNA(Asn) + 31 Gln-tRNA(Gln) + 50 Gly-tRNA(Gly) + 36 Lys-tRNA(Lys) + 49 Phe-tRNA(Phe) + 24 Pro-tRNA(Pro) + 72 Ser-tRNA(Ser) + 40 Thr-tRNA(Thr) + 44 Asp-tRNA(Asp) + 28 s_0428 + 61 s_0748 => 3362 H+ + 1681 ADP + 3362 phosphate + 1681 GDP + 64 tRNA(Val), cytoplasmic + 51 tRNA(Ile), cytoplasmic + 91 tRNA(Leu), cytoplasmic + 15 tRNA(Trp), cytoplasmic + 32 tRNA(Met), cytoplasmic + 11 tRNA(Cys), cytoplasmic + 23 tRNA(His), cytoplasmic + 30 tRNA(Tyr), cytoplasmic + 56 tRNA(Ala), cytoplasmic + 32 tRNA(Asn), cytoplasmic + 31 tRNA(Gln), cytoplasmic + 50 tRNA(Gly), cytoplasmic + 36 tRNA(Lys), cytoplasmic + 49 tRNA(Phe), cytoplasmic + 24 tRNA(Pro), cytoplasmic + 72 tRNA(Ser), cytoplasmic + 40 tRNA(Thr), cytoplasmic + 44 tRNA(Asp), cytoplasmic + KLMA 40417 peptide + 28 s_1583 + 61 s_1591  (cytoplasm)

15275. r_KLMA_40418_peptide_translation
   841 ATP + 1682 H2O + 841 GTP + 30 Val-tRNA(Val) + 31 Ile-tRNA(Ile) + 50 Leu-tRNA(Leu) + 3 Trp-tRNA(Trp) + 8 Met-tRNA(Met) + 9 Cys-tRNA(Cys) + 9 His-tRNA(His) + 10 Tyr-tRNA(Tyr) + 28 Ala-tRNA(Ala) + 17 Asn-tRNA(Asn) + 14 Gln-tRNA(Gln) + 34 Gly-tRNA(Gly) + 27 Lys-tRNA(Lys) + 19 Phe-tRNA(Phe) + 15 Pro-tRNA(Pro) + 38 Ser-tRNA(Ser) + 19 Thr-tRNA(Thr) + 19 Asp-tRNA(Asp) + 11 s_0428 + 29 s_0748 => 1682 H+ + 841 ADP + 1682 phosphate + 841 GDP + 30 tRNA(Val), cytoplasmic + 31 tRNA(Ile), cytoplasmic + 50 tRNA(Leu), cytoplasmic + 3 tRNA(Trp), cytoplasmic + 8 tRNA(Met), cytoplasmic + 9 tRNA(Cys), cytoplasmic + 9 tRNA(His), cytoplasmic + 10 tRNA(Tyr), cytoplasmic + 28 tRNA(Ala), cytoplasmic + 17 tRNA(Asn), cytoplasmic + 14 tRNA(Gln), cytoplasmic + 34 tRNA(Gly), cytoplasmic + 27 tRNA(Lys), cytoplasmic + 19 tRNA(Phe), cytoplasmic + 15 tRNA(Pro), cytoplasmic + 38 tRNA(Ser), cytoplasmic + 19 tRNA(Thr), cytoplasmic + 19 tRNA(Asp), cytoplasmic + KLMA 40418 peptide + 11 s_1583 + 29 s_1591  (cytoplasm)

15276. r_KLMA_40419_peptide_translation
   657 ATP + 1314 H2O + 657 GTP + 33 Val-tRNA(Val) + 17 Ile-tRNA(Ile) + 35 Leu-tRNA(Leu) + 4 Trp-tRNA(Trp) + 11 Met-tRNA(Met) + 4 Cys-tRNA(Cys) + 4 His-tRNA(His) + 7 Tyr-tRNA(Tyr) + 30 Ala-tRNA(Ala) + 19 Asn-tRNA(Asn) + 9 Gln-tRNA(Gln) + 19 Gly-tRNA(Gly) + 17 Lys-tRNA(Lys) + 11 Phe-tRNA(Phe) + 18 Pro-tRNA(Pro) + 29 Ser-tRNA(Ser) + 24 Thr-tRNA(Thr) + 9 Asp-tRNA(Asp) + 16 s_0428 + 12 s_0748 => 1314 H+ + 657 ADP + 1314 phosphate + 657 GDP + 33 tRNA(Val), cytoplasmic + 17 tRNA(Ile), cytoplasmic + 35 tRNA(Leu), cytoplasmic + 4 tRNA(Trp), cytoplasmic + 11 tRNA(Met), cytoplasmic + 4 tRNA(Cys), cytoplasmic + 4 tRNA(His), cytoplasmic + 7 tRNA(Tyr), cytoplasmic + 30 tRNA(Ala), cytoplasmic + 19 tRNA(Asn), cytoplasmic + 9 tRNA(Gln), cytoplasmic + 19 tRNA(Gly), cytoplasmic + 17 tRNA(Lys), cytoplasmic + 11 tRNA(Phe), cytoplasmic + 18 tRNA(Pro), cytoplasmic + 29 tRNA(Ser), cytoplasmic + 24 tRNA(Thr), cytoplasmic + 9 tRNA(Asp), cytoplasmic + KLMA 40419 peptide + 16 s_1583 + 12 s_1591  (cytoplasm)

15277. r_KLMA_40426_peptide_translation
   853 ATP + 1706 H2O + 853 GTP + 20 Val-tRNA(Val) + 41 Ile-tRNA(Ile) + 29 Leu-tRNA(Leu) + 10 Trp-tRNA(Trp) + 14 Met-tRNA(Met) + 6 Cys-tRNA(Cys) + 14 His-tRNA(His) + 18 Tyr-tRNA(Tyr) + 18 Ala-tRNA(Ala) + 26 Asn-tRNA(Asn) + 16 Gln-tRNA(Gln) + 16 Gly-tRNA(Gly) + 49 Lys-tRNA(Lys) + 12 Phe-tRNA(Phe) + 15 Pro-tRNA(Pro) + 21 Ser-tRNA(Ser) + 21 Thr-tRNA(Thr) + 28 Asp-tRNA(Asp) + 20 s_0428 + 32 s_0748 => 1706 H+ + 853 ADP + 1706 phosphate + 853 GDP + 20 tRNA(Val), cytoplasmic + 41 tRNA(Ile), cytoplasmic + 29 tRNA(Leu), cytoplasmic + 10 tRNA(Trp), cytoplasmic + 14 tRNA(Met), cytoplasmic + 6 tRNA(Cys), cytoplasmic + 14 tRNA(His), cytoplasmic + 18 tRNA(Tyr), cytoplasmic + 18 tRNA(Ala), cytoplasmic + 26 tRNA(Asn), cytoplasmic + 16 tRNA(Gln), cytoplasmic + 16 tRNA(Gly), cytoplasmic + 49 tRNA(Lys), cytoplasmic + 12 tRNA(Phe), cytoplasmic + 15 tRNA(Pro), cytoplasmic + 21 tRNA(Ser), cytoplasmic + 21 tRNA(Thr), cytoplasmic + 28 tRNA(Asp), cytoplasmic + KLMA 40426 peptide + 20 s_1583 + 32 s_1591  (cytoplasm)